# Streptomycin biosynthesis - Streptococcus suis P1/7 (serotype 2)
KEGG pathway ssi00521
Organism: Streptococcus suis P1/7 (serotype 2) (Prokaryotes > Bacteria > Bacilli > Streptococcus)
Derived from the reference map by orthology, which does not show that the pathway is active here.
Class: Metabolism > Biosynthesis of other secondary metabolites

dTDP-L-Rha biosynthesis, Glc-1P => dTDP-L-Rha (module M00793, complete in this genome):
1. D-Glucose 1-phosphate => dTDP-glucose. dTTP + D-Glucose 1-phosphate <=> Diphosphate + dTDP-glucose (R02328, EC 2.7.7.24). Catalysed by glucose-1-phosphate thymidylyltransferase: rmlA (SSU1133).
2. dTDP-glucose => dTDP-4-oxo-6-deoxy-D-glucose. dTDP-glucose <=> dTDP-4-oxo-6-deoxy-D-glucose + H2O (R06513, EC 4.2.1.46). Catalysed by dTDP-glucose 4,6-dehydratase: rmlB (SSU1130).
3. dTDP-4-oxo-6-deoxy-D-glucose <=> dTDP-4-dehydro-beta-L-rhamnose (R06514, EC 5.1.3.13). Catalysed by dTDP-4-dehydrorhamnose 3,5-epimerase: rmlC (SSU1132).
4. dTDP-4-dehydro-beta-L-rhamnose => dTDP-L-rhamnose. dTDP-L-rhamnose + NADP+ <=> dTDP-4-dehydro-beta-L-rhamnose + NADPH + H+ (R02777, EC 1.1.1.133). Catalysed by dTDP-4-dehydrorhamnose reductase: rmlD (SSU1129).

Further reactions:
D-Glucose 1-phosphate <=> D-Glucose 6-phosphate (R08639, EC 5.4.2.2). Catalysed by phosphoglucomutase: pgmA (SSU0644).
1D-myo-Inositol 3-phosphate => myo-Inositol. 1D-myo-Inositol 3-phosphate + H2O <=> myo-Inositol + Orthophosphate (R01187, EC 3.1.3.25). Catalysed by myo-inositol-1(or 4)-monophosphatase: SSU0955.
D-Glucose => D-Glucose 6-phosphate. ATP + D-Glucose <=> ADP + D-Glucose 6-phosphate (R00299, EC 2.7.1.2). Catalysed by glucokinase: glkA (SSU0775).

Modules complete in this genome:
dTDP-L-Rha biosynthesis, Glc-1P => dTDP-L-Rha (M00793)
